Pathway: Metabolic pathways - Cellulomonas fimi (part 7 of 7)
KEGG pathway cfi01100
Organism: Cellulomonas fimi (Prokaryotes > Bacteria > Actinomycetota > Cellulomonas)
Derived from the reference map by orthology, which does not show that the pathway is active here.

Further reactions:
* Raffinose <=> Stachyose. Stachyose + H2O <=> Raffinose + D-Galactose (R03634, EC 3.2.1.22). Catalysed by alpha-galactosidase: Celf_2718, Celf_2769.
* sn-Glycerol 3-phosphate <=> Glycerol. sn-Glycerol 3-phosphate + H2O <=> Glycerol + Orthophosphate (R00841, EC 3.1.3.21). Catalysed by glycerol-1-phosphatase: Celf_1673.
* sn-Glycerol 3-phosphate <=> Glycerone phosphate. sn-Glycerol 3-phosphate + NAD+ <=> Glycerone phosphate + NADH + H+ (R00842, EC 1.1.1.94). Catalysed by glycerol-3-phosphate dehydrogenase (NAD(P)+): Celf_2453.
* sn-Glycerol 3-phosphate <=> Glycerone phosphate. sn-Glycerol 3-phosphate + NADP+ <=> Glycerone phosphate + NADPH + H+ (R00844, EC 1.1.1.94). Catalysed by glycerol-3-phosphate dehydrogenase (NAD(P)+): Celf_2453.
* sn-Glycerol 3-phosphate <=> Glycerol. ATP + Glycerol <=> ADP + sn-Glycerol 3-phosphate (R00847, EC 2.7.1.30). Catalysed by glycerol kinase: Celf_3521.
* sn-Glycerol 3-phosphate <=> Glycerone phosphate. sn-Glycerol 3-phosphate + FAD <=> Glycerone phosphate + FADH2 (R00848, EC 1.1.5.3). Catalysed by glycerol-3-phosphate dehydrogenase: Celf_3519.
* 1,2-Diacyl-sn-glycerol <=> Phosphatidate. ATP + 1,2-Diacyl-sn-glycerol <=> ADP + Phosphatidate (R02240, EC 2.7.1.107). Catalysed by diacylglycerol kinase (ATP): Celf_1951.
* N-Acetyl-D-glucosamine 6-phosphate <=> D-Glucosamine 6-phosphate. N-Acetyl-D-glucosamine 6-phosphate + H2O <=> D-Glucosamine 6-phosphate + Acetate (R02059, EC 3.5.1.25). Catalysed by N-acetylglucosamine-6-phosphate deacetylase: Celf_2792.
* Ethylene glycol <=> Glycolaldehyde. Ethylene glycol + NAD+ <=> Glycolaldehyde + NADH + H+ (R01781, EC 1.1.1.77). Catalysed by lactaldehyde reductase: Celf_0682, Celf_2989.
* Lactosylceramide <=> Globotriaosylceramide. H2O + Globotriaosylceramide <=> D-Galactose + Lactosylceramide (R05961, EC 3.2.1.22). Catalysed by alpha-galactosidase: Celf_2718, Celf_2769.
* Globotriaosylceramide <=> Globoside. H2O + Globoside <=> N-Acetyl-D-galactosamine + Globotriaosylceramide (R05963, EC 3.2.1.52). Catalysed by hexosaminidase: Celf_3081.
* GM3 <=> GM2. GM2 + H2O <=> GM3 + N-Acetyl-D-galactosamine (R06004, EC 3.2.1.52). Catalysed by hexosaminidase: Celf_3081.
* Pectate <=> 4-(4-Deoxy-alpha-D-gluc-4-enuronosyl)-D-galacturonate. Pectate <=> 4-(4-Deoxy-alpha-D-gluc-4-enuronosyl)-D-galacturonate + Pectate (R02361, EC 4.2.2.2). Catalysed by pectate lyase: Celf_0807, Celf_3775; pectate lyase: Celf_0398, Celf_1340.
* 5-Dehydro-4-deoxy-D-glucuronate <=> (4S)-4,6-Dihydroxy-2,5-dioxohexanoate (R04383, EC 5.3.1.17). Catalysed by 4-deoxy-L-threo-5-hexosulose-uronate ketol-isomerase: Celf_3346.
* CDP-diacylglycerol <=> Phosphatidylglycerophosphate. CDP-diacylglycerol + sn-Glycerol 3-phosphate <=> CMP + Phosphatidylglycerophosphate (R01801, EC 2.7.8.5). Catalysed by CDP-diacylglycerol---glycerol-3-phosphate 3-phosphatidyltransferase: Celf_1560.
* CDP-diacylglycerol + Phosphatidylglycerol <=> Cardiolipin. Phosphatidylglycerol + CDP-diacylglycerol <=> Cardiolipin + CMP (R02030, EC 2.7.8.41). Catalysed by cardiolipin synthase (CMP-forming): Celf_1930.
* D-Glucose 6-phosphate <=> D-Glucose. ATP + D-Glucose <=> ADP + D-Glucose 6-phosphate (R00299, EC 2.7.1.2). Catalysed by glucokinase: Celf_1350, Celf_2174.
* D-Glucose 6-phosphate <=> D-Fructose 6-phosphate (R00771, EC 5.3.1.9). Catalysed by glucose-6-phosphate isomerase: Celf_1341.
* D-Glucose 6-phosphate <=> 1D-myo-Inositol 3-phosphate (R07324, EC 5.5.1.4). Catalysed by myo-inositol-1-phosphate synthase: Celf_3787.
* Lactosylceramide <=> Glucosylceramide. Lactosylceramide + H2O <=> Glucosylceramide + D-Galactose (R03355, EC 3.2.1.23). Catalysed by beta-galactosidase: Celf_3626.
* Lactosylceramide sulfate <=> Gangliotriaosylceramide-II3 sulfate. Gangliotriaosylceramide-II3 sulfate + H2O <=> Lactosylceramide sulfate + N-Acetyl-D-galactosamine (R12963, EC 3.2.1.52). Catalysed by hexosaminidase: Celf_3081.
* Glutathione <=> Cys-Gly. Glutathione + H2O <=> Cys-Gly + L-Glutamate (R00494, EC 3.4.19.13). Catalysed by gamma-glutamyltranspeptidase / glutathione hydrolase: Celf_3282.
* Cys-Gly <=> Glycine + L-Cysteine. Cys-Gly + H2O <=> L-Cysteine + Glycine (R00899, EC 3.4.11.1, 3.4.11.2). Catalysed by leucyl aminopeptidase: Celf_2208, Celf_2884; aminopeptidase N: Celf_1399.
* Glutathione <=> (5-L-Glutamyl)-L-amino acid. Glutathione + L-Amino acid <=> Cys-Gly + (5-L-Glutamyl)-L-amino acid (R01262, EC 2.3.2.2). Catalysed by gamma-glutamyltranspeptidase / glutathione hydrolase: Celf_3282.
* R-S-Glutathione <=> R-S-Cysteinylglycine. R-S-Glutathione + H2O <=> R-S-Cysteinylglycine + L-Glutamate (R03916, EC 2.3.2.2). Catalysed by gamma-glutamyltranspeptidase / glutathione hydrolase: Celf_3282.
* R-S-Cysteinylglycine <=> S-Substituted L-cysteine. R-S-Cysteinylglycine + H2O <=> S-Substituted L-cysteine + Glycine (R04951, EC 3.4.11.1, 3.4.11.2). Catalysed by leucyl aminopeptidase: Celf_2208, Celf_2884; aminopeptidase N: Celf_1399.
* L-Fuculose 1-phosphate <=> Glycerone phosphate. L-Fuculose 1-phosphate <=> Glycerone phosphate + (S)-Lactaldehyde (R02262, EC 4.1.2.17). Catalysed by L-fuculose-phosphate aldolase: Celf_3758.
* L-Fucose <=> L-Fucono-1,5-lactone. L-Fucose + NAD+ <=> L-Fucono-1,5-lactone + NADH + H+ (R08926, EC 1.1.1.122). Catalysed by D-threo-aldose 1-dehydrogenase: Celf_0193.
* L-Fucono-1,5-lactone <=> L-Fuconate. L-Fucono-1,5-lactone + H2O <=> L-Fuconate (R10689, EC 3.1.1.120). Catalysed by L-fucono-1,5-lactonase: Celf_3284.
* 4-Hydroxy-2-oxoglutarate <=> Glyoxylate. 4-Hydroxy-2-oxoglutarate <=> Pyruvate + Glyoxylate (R00470, EC 4.1.3.42). Catalysed by 2-dehydro-3-deoxyphosphogluconate aldolase / (4S)-4-hydroxy-2-oxoglutarate aldolase: Celf_3291.
* ITP <=> IMP. ITP + H2O <=> IMP + Diphosphate (R00720, EC 3.6.1.66). Catalysed by XTP/dITP diphosphohydrolase: Celf_1364.
* ITP <=> IDP. ATP + IDP <=> ADP + ITP (R00722, EC 2.7.4.6). Catalysed by nucleoside-diphosphate kinase: Celf_1491.
* Ethanol <=> Acetaldehyde. Ethanol + NAD+ <=> Acetaldehyde + NADH + H+ (R00754, EC 1.1.1.1). Catalysed by acetaldehyde dehydrogenase / alcohol dehydrogenase: Celf_2832.
* Dolichyl phosphate D-mannose <=> GDP-mannose + Dolichyl phosphate. GDP-mannose + Dolichyl phosphate <=> GDP + Dolichyl phosphate D-mannose (R01009, EC 2.4.1.83). Catalysed by dolichol-phosphate mannosyltransferase: Celf_1947.
* ADP-ribose <=> D-Ribose 5-phosphate. ADP-ribose + H2O <=> AMP + D-Ribose 5-phosphate (R01054, EC 3.6.1.13, 3.6.1.-). Catalysed by ADP-ribose diphosphatase: Celf_1683.
* Butanal <=> Butanoyl-CoA. Butanal + CoA + NAD+ <=> Butanoyl-CoA + NADH + H+ (R01172, EC 1.2.1.10). Catalysed by acetaldehyde dehydrogenase / alcohol dehydrogenase: Celf_2832.
* O-Acetyl-L-homoserine <=> L-Homocysteine. O-Acetyl-L-homoserine + Hydrogen sulfide <=> L-Homocysteine + Acetate (R01287, EC 2.5.1.49). Catalysed by O-acetylhomoserine (thiol)-lyase: Celf_0552.
* 1,4-beta-D-Xylan <=> D-Xylose. D-Xylose + 1,4-beta-D-Xylan <=> 1,4-beta-D-Xylan + H2O (R01433, EC 3.2.1.37). Catalysed by xylan 1,4-beta-xylosidase: Celf_1744, Celf_3270, Celf_3643.
* D-Xylose <=> D-Xylulose (R01432, EC 5.3.1.5). Catalysed by xylose isomerase: Celf_0580.
* D-Xylose <=> Xylitol. Xylitol + Oxygen <=> D-Xylose + Hydrogen peroxide (R07152, EC 1.1.3.41). Catalysed by alditol oxidase: Celf_2955.
* Deoxycytidine <=> dCMP. dCMP + H2O <=> Deoxycytidine + Orthophosphate (R01664, EC 3.1.3.5). Catalysed by 5'-nucleotidase: Celf_1653; 5'-nucleotidase: Celf_3257; 5'/3'-nucleotidase: Celf_3165.
* (R)-S-Lactoylglutathione <=> (R)-Lactate. (R)-S-Lactoylglutathione + H2O <=> Glutathione + (R)-Lactate (R01736, EC 3.1.2.6). Catalysed by hydroxyacylglutathione hydrolase: Celf_2021.
* O-Acetyl-L-homoserine <=> L-Homoserine. Acetyl-CoA + L-Homoserine <=> CoA + O-Acetyl-L-homoserine (R01776, EC 2.3.1.31). Catalysed by homoserine O-acetyltransferase/O-succinyltransferase: Celf_0551.
* O-Acetyl-L-homoserine <=> L-Homocysteine. O-Acetyl-L-homoserine + Thiosulfate + Thioredoxin + H+ <=> L-Homocysteine + Sulfite + Thioredoxin disulfide + Acetate (R02026). Catalysed by cystathionine gamma-synthase: Celf_2452, Celf_2951; O-acetylhomoserine (thiol)-lyase: Celf_0552.
* Mannitol <=> D-Mannitol 1-phosphate. D-Mannitol 1-phosphate + H2O <=> Mannitol + Orthophosphate (R02167, EC 3.1.3.22). Catalysed by mannitol-1-/sugar-/sorbitol-6-phosphatase: Celf_0447.
* Propane-1,2-diol <=> (S)-Lactaldehyde. Propane-1,2-diol + NAD+ <=> (S)-Lactaldehyde + NADH + H+ (R02257, EC 1.1.1.77). Catalysed by lactaldehyde reductase: Celf_0682, Celf_2989.
* Nicotinamide-beta-riboside <=> Nicotinamide. Nicotinamide-beta-riboside + Orthophosphate <=> Nicotinamide + alpha-D-Ribose 1-phosphate (R02294, EC 2.4.2.1). Catalysed by purine-nucleoside phosphorylase: Celf_2853.
* Nicotinamide-beta-riboside <=> Nicotinamide D-ribonucleotide. Nicotinamide D-ribonucleotide + H2O <=> Nicotinamide-beta-riboside + Orthophosphate (R02323, EC 3.1.3.5). Catalysed by 5'-nucleotidase: Celf_1653; 5'-nucleotidase: Celf_3257; 5'/3'-nucleotidase: Celf_3165.
* Nicotinamide D-ribonucleotide <=> NAD+. NAD+ + H2O <=> AMP + Nicotinamide D-ribonucleotide (R00103, EC 3.6.1.22). Catalysed by NAD+ diphosphatase: Celf_1169.
* Nicotinamide D-ribonucleotide <=> NAD+. ATP + Nicotinamide D-ribonucleotide <=> Diphosphate + NAD+ (R00137, EC 2.7.7.1, 2.7.7.18). Catalysed by nicotinate-nucleotide adenylyltransferase: Celf_2411; HTH-type transcriptional regulator, transcriptional repressor of NAD biosynthesis genes: Celf_1475.
* Nicotinamide D-ribonucleotide <=> Nicotinate D-ribonucleotide. Nicotinamide D-ribonucleotide + H2O <=> Nicotinate D-ribonucleotide + Ammonia (R02322, EC 3.5.1.42). Catalysed by nicotinamide-nucleotide amidase: Celf_1561.
* Nicotinamide-beta-riboside <=> Nicotinamide D-ribonucleotide. ATP + Nicotinamide-beta-riboside <=> ADP + Nicotinamide D-ribonucleotide (R02324, EC 2.7.1.22). Catalysed by HTH-type transcriptional regulator, transcriptional repressor of NAD biosynthesis genes: Celf_1475.
* L-Rhamnose <=> L-Rhamnulose (R02437, EC 5.3.1.14). Catalysed by L-rhamnose isomerase / sugar isomerase: Celf_3011, Celf_3308.
* L-Rhamnulose <=> L-Rhamnulose 1-phosphate. ATP + L-Rhamnulose <=> ADP + L-Rhamnulose 1-phosphate (R03014, EC 2.7.1.5). Catalysed by rhamnulokinase: Celf_3012, Celf_3306.
* L-Rhamnulose 1-phosphate <=> Glycerone phosphate. L-Rhamnulose 1-phosphate <=> Glycerone phosphate + (S)-Lactaldehyde (R02263, EC 4.1.2.19). Catalysed by rhamnulose-1-phosphate aldolase: Celf_3013.
* Deoxycytidine <=> Deoxyuridine. Deoxycytidine + H2O <=> Deoxyuridine + Ammonia (R02485, EC 3.5.4.5). Catalysed by cytidine deaminase: Celf_2861.
* Deoxyuridine <=> dUMP. ATP + Deoxyuridine <=> ADP + dUMP (R02099, EC 2.7.1.21). Catalysed by thymidine kinase: Celf_2153.
* Deoxyuridine <=> dUMP. dUMP + H2O <=> Deoxyuridine + Orthophosphate (R02102, EC 3.1.3.5). Catalysed by 5'-nucleotidase: Celf_1653; 5'-nucleotidase: Celf_3257; 5'/3'-nucleotidase: Celf_3165.
* Deoxyuridine <=> Uracil. Deoxyuridine + Orthophosphate <=> Uracil + 2-Deoxy-D-ribose 1-phosphate (R02484, EC 2.4.2.4, 2.4.2.1). Catalysed by thymidine phosphorylase: Celf_2860; purine-nucleoside phosphorylase: Celf_2853.
* beta-D-Fructose 6-phosphate <=> alpha-D-Glucose 6-phosphate. alpha-D-Glucose 6-phosphate <=> beta-D-Fructose 6-phosphate (R02740, EC 5.3.1.9). Catalysed by glucose-6-phosphate isomerase: Celf_1341.
* 2-Deoxy-D-ribose 5-phosphate <=> D-Glyceraldehyde 3-phosphate. 2-Deoxy-D-ribose 5-phosphate <=> D-Glyceraldehyde 3-phosphate + Acetaldehyde (R01066, EC 4.1.2.4). Catalysed by deoxyribose-phosphate aldolase: Celf_2857.
* 3-Oxoacyl-[acyl-carrier protein] <=> (3R)-3-Hydroxyacyl-[acyl-carrier protein]. (3R)-3-Hydroxyacyl-[acyl-carrier protein] + NADP+ <=> 3-Oxoacyl-[acyl-carrier protein] + NADPH + H+ (R02767, EC 1.1.1.100). Catalysed by 3-oxoacyl-[acyl-carrier protein] reductase: Celf_2627, Celf_3195, Celf_3527.
* UDP-N-acetylmuramoyl-L-alanine <=> UDP-N-acetylmuramoyl-L-alanyl-D-glutamate. ATP + UDP-N-acetylmuramoyl-L-alanine + D-Glutamate <=> ADP + Orthophosphate + UDP-N-acetylmuramoyl-L-alanyl-D-glutamate (R02783, EC 6.3.2.9). Catalysed by UDP-N-acetylmuramoylalanine--D-glutamate ligase: Celf_1614.
* UDP-N-acetylmuramoyl-L-alanyl-gamma-D-glutamyl-L-lysine <=> UDPMurNAc(oyl-L-Ala-D-gamma-Glu-L-Lys-D-Ala-D-Ala). ATP + UDP-N-acetylmuramoyl-L-alanyl-gamma-D-glutamyl-L-lysine + D-Alanyl-D-alanine <=> ADP + Orthophosphate + UDPMurNAc(oyl-L-Ala-D-gamma-Glu-L-Lys-D-Ala-D-Ala) (R04573, EC 6.3.2.10). Catalysed by UDP-N-acetylmuramoyl-tripeptide--D-alanyl-D-alanine ligase: Celf_1612.
* UDPMurNAc(oyl-L-Ala-D-gamma-Glu-L-Lys-D-Ala-D-Ala) <=> MurAc(oyl-L-Ala-D-gamma-Glu-L-Lys-D-Ala-D-Ala)-diphospho-undecaprenol. UDPMurNAc(oyl-L-Ala-D-gamma-Glu-L-Lys-D-Ala-D-Ala) + di-trans,poly-cis-Undecaprenyl phosphate <=> UMP + MurAc(oyl-L-Ala-D-gamma-Glu-L-Lys-D-Ala-D-Ala)-diphospho-undecaprenol (R05629, EC 2.7.8.13). Catalysed by phospho-N-acetylmuramoyl-pentapeptide-transferase: Celf_1613.
* MurAc(oyl-L-Ala-D-gamma-Glu-L-Lys-D-Ala-D-Ala)-diphospho-undecaprenol <=> Undecaprenyl-diphospho-N-acetylmuramoyl-(N-acetylglucosamine)-L-alanyl-gamma-D-glutamyl-L-lysyl-D-alanyl-D-alanine. MurAc(oyl-L-Ala-D-gamma-Glu-L-Lys-D-Ala-D-Ala)-diphospho-undecaprenol + UDP-N-acetyl-alpha-D-glucosamine <=> Undecaprenyl-diphospho-N-acetylmuramoyl-(N-acetylglucosamine)-L-alanyl-gamma-D-glutamyl-L-lysyl-D-alanyl-D-alanine + UDP (R05662, EC 2.4.1.227). Catalysed by UDP-N-acetylglucosamine--N-acetylmuramyl-(pentapeptide) pyrophosphoryl-undecaprenol N-acetylglucosamine transferase: Celf_1616.
* XTP <=> Xanthosine 5'-phosphate. XTP + H2O <=> Xanthosine 5'-phosphate + Diphosphate (R02720, EC 3.6.1.66). Catalysed by XTP/dITP diphosphohydrolase: Celf_1364.
* Pantetheine <=> Pantetheine 4'-phosphate. ATP + Pantetheine <=> ADP + Pantetheine 4'-phosphate (R02971, EC 2.7.1.33). Catalysed by type I pantothenate kinase: Celf_1046.
* 3-Mercaptolactate <=> Mercaptopyruvate. 3-Mercaptolactate + NAD+ <=> Mercaptopyruvate + NADH + H+ (R03104, EC 1.1.1.27). Catalysed by L-lactate dehydrogenase: Celf_1585.
* UDP-N-acetylmuramoyl-L-alanine <=> UDP-N-acetylmuramate. ATP + UDP-N-acetylmuramate + L-Alanine <=> ADP + Orthophosphate + UDP-N-acetylmuramoyl-L-alanine (R03193, EC 6.3.2.8). Catalysed by UDP-N-acetylmuramate--alanine ligase: Celf_1617.
* O-Acetyl-L-homoserine <=> L-Cystathionine. O-Acetyl-L-homoserine + L-Cysteine <=> L-Cystathionine + Acetate (R03217, EC 2.5.1.48). Catalysed by cystathionine gamma-synthase: Celf_2452, Celf_2951.
* 3'-AMP <=> Adenosine. 3'-AMP + H2O <=> Adenosine + Orthophosphate (R01562, EC 3.1.3.6). Catalysed by 5'/3'-nucleotidase: Celf_3165.
* 3'-UMP <=> Uridine. 3'-UMP + H2O <=> Uridine + Orthophosphate (R01877, EC 3.1.3.6). Catalysed by 5'/3'-nucleotidase: Celf_3165.
* Carbamate <=> Carbamoyl phosphate. ATP + Carbamate <=> ADP + Carbamoyl phosphate (R01395, EC 6.3.5.5). Catalysed by carbamoyl-phosphate synthase large subunit: Celf_0822, Celf_1977; carbamoyl-phosphate synthase small subunit: Celf_1978.
* D-Allose 6-phosphate <=> D-Allulose 6-phosphate (R09030, EC 5.3.1.6). Catalysed by ribose 5-phosphate isomerase B: Celf_1403.
* L-Selenocysteine <=> L-Alanine + Hydrogen selenide. L-Selenocysteine + Reduced acceptor <=> Hydrogen selenide + L-Alanine + Acceptor (R03599, EC 4.4.1.16). Catalysed by cysteine desulfurase / selenocysteine lyase: Celf_1697.
* Phylloquinone <=> Phylloquinol. Phylloquinone + NADH + H+ <=> Phylloquinol + NAD+ (R03816, EC 1.6.5.2). Catalysed by NAD(P)H dehydrogenase (quinone): Celf_3682.
* Glutaminyl-tRNA <=> L-Glutamyl-tRNA(Gln). Glutaminyl-tRNA + L-Glutamate + Orthophosphate + ADP <=> L-Glutamyl-tRNA(Gln) + L-Glutamine + ATP + H2O (R03905, EC 6.3.5.7). Catalysed by aspartyl-tRNA(Asn)/glutamyl-tRNA(Gln) amidotransferase subunit A: Celf_2738; aspartyl-tRNA(Asn)/glutamyl-tRNA(Gln) amidotransferase subunit B: Celf_2737; aspartyl-tRNA(Asn)/glutamyl-tRNA(Gln) amidotransferase subunit C: Celf_2739.
* 3'-CMP <=> Cytidine. 3'-CMP + H2O <=> Cytidine + Orthophosphate (R02370, EC 3.1.3.6). Catalysed by 5'/3'-nucleotidase: Celf_3165.
* Globoside <=> alpha-D-Galactosyl-(1->4)-beta-D-galactosyl-(1->4)-beta-D-glucosyl-(1<->1)-ceramide. alpha-D-Galactosyl-(1->4)-beta-D-galactosyl-(1->4)-beta-D-glucosyl-(1<->1)-ceramide + N-Acetyl-D-galactosamine <=> Globoside + H2O (R04184, EC 3.2.1.52). Catalysed by hexosaminidase: Celf_3081.
* alpha-D-Galactosyl-(1->4)-beta-D-galactosyl-(1->4)-beta-D-glucosyl-(1<->1)-ceramide <=> Lactosylceramide. alpha-D-Galactosyl-(1->4)-beta-D-galactosyl-(1->4)-beta-D-glucosyl-(1<->1)-ceramide + H2O <=> D-Galactose + Lactosylceramide (R03618, EC 3.2.1.22). Catalysed by alpha-galactosidase: Celf_2718, Celf_2769.
* 2-Methylbut-2-enoyl-CoA <=> (S)-2-Methylbutanoyl-CoA. (S)-2-Methylbutanoyl-CoA + Acceptor <=> 2-Methylbut-2-enoyl-CoA + Reduced acceptor (R03172, EC 1.3.8.5, 1.3.8.7). Catalysed by acyl-CoA dehydrogenase: Celf_2634; short-chain 2-methylacyl-CoA dehydrogenase: Celf_2557.
* N-Acetyl-D-galactosaminyl-(N-acetylneuraminyl)-D-galactosyl-D-glucosylceramide <=> GM3. N-Acetyl-D-galactosaminyl-(N-acetylneuraminyl)-D-galactosyl-D-glucosylceramide + H2O <=> GM3 + N-Acetyl-D-galactosamine (R04586, EC 3.2.1.52). Catalysed by hexosaminidase: Celf_3081.
* Phenylpropanoate <=> cis-3-(Carboxy-ethyl)-3,5-cyclo-hexadiene-1,2-diol. Phenylpropanoate + Oxygen + NADH + H+ <=> cis-3-(Carboxy-ethyl)-3,5-cyclo-hexadiene-1,2-diol + NAD+ (R06782, EC 1.14.12.19). Catalysed by 3-phenylpropionate/trans-cinnamate dioxygenase ferredoxin reductase component: Celf_1119, Celf_2109; 3-phenylpropionate/trans-cinnamate dioxygenase ferredoxin component: Celf_1695.
* L-Selenocysteine <=> L-Selenocystathionine. O-Phosphorylhomoserine + L-Selenocysteine <=> L-Selenocystathionine + Orthophosphate (R04944, EC 2.5.1.48). Catalysed by cystathionine gamma-synthase: Celf_2452, Celf_2951.
* L-Selenocystathionine <=> Selenohomocysteine. L-Selenocystathionine + H2O <=> Selenohomocysteine + Ammonia + Pyruvate (R04941, EC 4.4.1.13). Catalysed by cysteine-S-conjugate beta-lyase: Celf_3722.
* Selenohomocysteine <=> L-Selenomethionine. Selenohomocysteine + 5-Methyltetrahydropteroyltri-L-glutamate <=> L-Selenomethionine + Tetrahydropteroyltri-L-glutamate (R09365, EC 2.1.1.14). Catalysed by 5-methyltetrahydropteroyltriglutamate--homocysteine methyltransferase: Celf_3721.
* L-Selenomethionine <=> Selenomethionyl-tRNA(Met). ATP + L-Selenomethionine + tRNA(Met) <=> AMP + Diphosphate + Selenomethionyl-tRNA(Met) (R04773, EC 6.1.1.10). Catalysed by methionyl-tRNA synthetase: Celf_3072.
* L-Selenocysteine <=> L-Selenocystathionine. O-Succinyl-L-homoserine + L-Selenocysteine <=> L-Selenocystathionine + Succinate (R04946, EC 2.5.1.48). Catalysed by cystathionine gamma-synthase: Celf_2452, Celf_2951.
* GA2 <=> Lactosylceramide. GA2 + H2O <=> Lactosylceramide + N-Acetyl-D-galactosamine (R03492, EC 3.2.1.52). Catalysed by hexosaminidase: Celf_3081.
* Guanosine 3'-phosphate <=> Guanosine. Guanosine 3'-phosphate + H2O <=> Guanosine + Orthophosphate (R02148, EC 3.1.3.6). Catalysed by 5'/3'-nucleotidase: Celf_3165.
* trans-3-Chloroallyl aldehyde <=> trans-3-Chloro-2-propene-1-ol. trans-3-Chloro-2-propene-1-ol + NAD+ <=> trans-3-Chloroallyl aldehyde + NADH + H+ (R05233, EC 1.1.1.1). Catalysed by acetaldehyde dehydrogenase / alcohol dehydrogenase: Celf_2832.
* trans-3-Chloro-2-propene-1-ol <=> trans-1,3-Dichloropropene. trans-1,3-Dichloropropene + H2O <=> trans-3-Chloro-2-propene-1-ol + Hydrochloric acid (R05367, EC 3.8.1.5). Catalysed by haloalkane dehalogenase: Celf_3754.
* cis-3-Chloroallyl aldehyde <=> cis-3-Chloro-2-propene-1-ol. cis-3-Chloro-2-propene-1-ol + NAD+ <=> cis-3-Chloroallyl aldehyde + NADH + H+ (R05234, EC 1.1.1.1). Catalysed by acetaldehyde dehydrogenase / alcohol dehydrogenase: Celf_2832.
* cis-3-Chloro-2-propene-1-ol <=> cis-1,3-Dichloropropene. cis-1,3-Dichloropropene + H2O <=> cis-3-Chloro-2-propene-1-ol + Hydrochloric acid (R05368, EC 3.8.1.5). Catalysed by haloalkane dehalogenase: Celf_3754.
* 2-Chloroethanol <=> 1,2-Dichloroethane. 1,2-Dichloroethane + H2O <=> 2-Chloroethanol + Hydrochloric acid (R05284, EC 3.8.1.5). Catalysed by haloalkane dehalogenase: Celf_3754.
* 4-Chlorocatechol <=> 5-Chloro-2-hydroxymuconic semialdehyde. 4-Chlorocatechol + Oxygen <=> 5-Chloro-2-hydroxymuconic semialdehyde (R05406, EC 1.13.11.2). Catalysed by catechol 2,3-dioxygenase: Celf_3003; catechol 2,3-dioxygenase: Celf_2386.
* L-Allothreonine <=> Glycine. L-Allothreonine <=> Glycine + Acetaldehyde (R06171, EC 4.1.2.48). Catalysed by threonine aldolase: Celf_1923.
* (R)-Lipoate <=> Lipoyl-AMP. ATP + (R)-Lipoate <=> Diphosphate + Lipoyl-AMP (R07770, EC 6.3.1.20). Catalysed by lipoate---protein ligase: Celf_2693.
* Linamarin <=> Acetone cyanohydrin. Linamarin + H2O <=> Acetone cyanohydrin + beta-D-Glucose (R10040, EC 3.2.1.21). Catalysed by beta-glucosidase: Celf_0140, Celf_0468, Celf_0583, Celf_2053, Celf_2791, Celf_3372, Celf_3472; beta-glucosidase: Celf_2783.
* (S)-2-Aminobutanoate <=> 2-Oxobutanoate. (S)-2-Aminobutanoate + 2-Oxoglutarate <=> 2-Oxobutanoate + L-Glutamate (R10991, EC 2.6.1.42). Catalysed by branched-chain amino acid aminotransferase: Celf_2044, Celf_2697.
* (R)-Lipoate <=> Enzyme N6-(lipoyl)lysine. ATP + (R)-Lipoate + [Lipoyl-carrier protein]-L-lysine <=> Protein N6-(lipoyl)lysine + AMP + Diphosphate (R11143, EC 6.3.1.20). Catalysed by lipoate---protein ligase: Celf_2693.
* Isomaltose <=> D-Glucose. Isomaltose + H2O <=> alpha-D-Glucose + D-Glucose (R01718, EC 3.2.1.10). Catalysed by oligo-1,6-glucosidase: Celf_2714.
* (R)-Lipoate <=> Lipoylprotein. ATP + (R)-Lipoate + Glycine cleavage system H <=> Lipoylprotein + AMP + Diphosphate (R12433, EC 6.3.1.20). Catalysed by lipoate---protein ligase: Celf_2693.
* Dihydrolipoate <=> Dihydrolipoyl-AMP. ATP + Dihydrolipoate <=> Dihydrolipoyl-AMP + Diphosphate (R12434). Catalysed by lipoate---protein ligase: Celf_2693.
* Daidzin <=> Daidzein. Daidzin + H2O <=> Daidzein + beta-D-Glucose (R13051, EC 3.2.1.21). Catalysed by beta-glucosidase: Celf_0140, Celf_0468, Celf_0583, Celf_2053, Celf_2791, Celf_3372, Celf_3472; beta-glucosidase: Celf_2783.
* Acyl-[acyl-carrier protein] + Malonyl-[acyl-carrier protein] <=> 3-Oxoacyl-[acyl-carrier protein] + CO2 + Acyl-carrier protein (R02768, EC 2.3.1.179). Catalysed by 3-oxoacyl-[acyl-carrier-protein] synthase II: Celf_2269.
* 1,3,4,6-Tetrachloro-1,4-cyclohexadiene + H2O <=> 2,4,5-Trichloro-2,5-cyclohexadiene-1-ol + Hydrochloric acid (R05369, EC 3.8.1.5). Catalysed by haloalkane dehalogenase: Celf_3754.
* 2,4,5-Trichloro-2,5-cyclohexadiene-1-ol + H2O <=> 2,5-Dichloro-2,5-cyclohexadiene-1,4-diol + Hydrochloric acid (R05370, EC 3.8.1.5). Catalysed by haloalkane dehalogenase: Celf_3754.

Other genes on the map:
* Celf_2805: ATP synthase F0, [K02108]
* Celf_2803: ATP synthase F0, [K02109]
* Celf_2804: ATP synthase F0, [K02110]
* Celf_2801: ATP synthase F1, alpha subunit [K02111; EC 7.1.2.2, 7.2.2.1]
* Celf_2799: ATP synthase F1, beta subunit [K02112; EC 7.1.2.2, 7.2.2.1]
* Celf_2802: ATP synthase F1, delta subunit [K02113]
* Celf_2798: ATPase, F1 complex, delta/epsilon subunit-like protein [K02114]
* Celf_2800: ATP synthase F1, gamma subunit [K02115]
* Celf_2189: cytochrome c oxidase, subunit I [K02274; EC 7.1.1.9]
* Celf_2190: cytochrome c oxidase, subunit II [K02275; EC 7.1.1.9]
* Celf_2182: Cytochrome-c oxidase [K02276; EC 7.1.1.9]
* Celf_1351: glucosamine-6-phosphate isomerase [K02564; EC 3.5.99.6]
* Celf_1610: penicillin-binding protein transpeptidase [K03587; EC 3.4.16.4]
* Celf_0204: FAD-dependent pyridine nucleotide-disulfide oxidoreductase [K03885; EC 1.6.5.9]
* Celf_3017: FAD-dependent pyridine nucleotide-disulfide oxidoreductase [K03885; EC 1.6.5.9]
* Celf_2183: cytochrome c class I [K03889; EC 7.1.1.8]
* Celf_2184: Rieske (2Fe-2S) iron-sulfur domain protein [K03890; EC 7.1.1.8]
* Celf_2185: Cytochrome b/b6 domain protein [K03891; EC 7.1.1.8]
* Celf_0031: Peptidoglycan glycosyltransferase [K05364]
* Celf_0555: D-alanyl-D-alanine carboxypeptidase/D-alanyl-D-alanine-endopeptidase [K07259; EC 3.4.16.4, 3.4.21.-]
* Celf_1891: peptidase M15B and M15C DD-carboxypeptidase VanY/endolysin [K07260; EC 3.4.17.14]
* Celf_3596: N-acylglucosamine 2-epimerase [K18479; EC 5.3.1.31]
* Celf_2188: hypothetical protein [K27109; EC 7.1.1.9]
* Celf_2991: FMN-dependent alpha-hydroxy acid dehydrogenase [K29125; EC 1.1.5.15]
* Celf_3326: L-lactate dehydrogenase (cytochrome) [K29125; EC 1.1.5.15]

Modules complete in this genome:
* Valine/isoleucine biosynthesis, pyruvate => valine / 2-oxobutanoate => isoleucine (M00019)
* Serine biosynthesis, glycerate-3P => serine (M00020)
* Cysteine biosynthesis, serine => cysteine (M00021)
* Histidine biosynthesis, PRPP => histidine (M00026)
* Ornithine biosynthesis, glutamate => ornithine (M00028)
* De novo purine biosynthesis, PRPP + glutamine => IMP (M00048)
* Adenine ribonucleotide biosynthesis, IMP => ADP,ATP (M00049)
* Guanine ribonucleotide biosynthesis, IMP => GDP,GTP (M00050)
* Pyrimidine ribonucleotide biosynthesis, UMP => UDP/UTP,CDP/CTP (M00052)
* Deoxyribonucleotide biosynthesis, ADP/GDP/CDP/UDP => dATP/dGTP/dCTP/dUTP (M00053)
* beta-Oxidation, acyl-CoA synthesis (M00086)
* Glucuronate degradation, glucuronate => pyruvate + glyceraldehyde-3P (M00061)
* NADH:quinone oxidoreductase, prokaryotes (M00144)
* Succinate dehydrogenase, prokaryotes (M00149)
* Citrate cycle, first carbon oxidation, oxaloacetate => 2-oxoglutarate (M00010)
* Citrate cycle, second carbon oxidation, 2-oxoglutarate => oxaloacetate (M00011)
* Glyoxylate cycle (M00012)
* Glycolysis, core module involving three-carbon compounds (M00002)
* Pentose phosphate pathway (Pentose phosphate cycle) (M00004)
* PRPP biosynthesis, ribose-5P => PRPP (M00005)
* Pentose phosphate pathway, oxidative phase, glucose-6P => ribulose-5P (M00006)
* Glycolysis (Embden-Meyerhof pathway), glucose => pyruvate (M00001)
* NAD biosynthesis, aspartate => quinolinate => NAD (M00115)
* Pentose phosphate pathway, non-oxidative phase, fructose-6P => ribose-5P (M00007)
* Citrate cycle (TCA cycle, Krebs cycle) (M00009)
* Proline biosynthesis, glutamate => proline (M00015)
* Lysine biosynthesis, succinyl-DAP pathway, aspartate => lysine (M00016)
* Methionine biosynthesis, aspartate => homoserine => methionine (M00017)
* Threonine biosynthesis, aspartate => homoserine => threonine (M00018)
* Coenzyme A biosynthesis, pantothenate => CoA (M00120)
* Cytochrome bc1 complex respiratory unit (M00151)
* Cytochrome c oxidase, prokaryotes (M00155)
* UDP-Glc biosynthesis, Glc => UDP-Glc (M00549)
* Glycine cleavage system (M00621)
* Galactose degradation, Leloir pathway, galactose => alpha-D-glucose-1P (M00632)
* UDP-Gal biosynthesis, Gal => UDP-Gal (M00554)
* Dissimilatory nitrate reduction, nitrate => ammonia (M00530)
* Isoleucine biosynthesis, threonine => 2-oxobutanoate => isoleucine (M00570)
* F-type ATPase, prokaryotes and chloroplasts (M00157)
* Phosphate acetyltransferase-acetate kinase pathway, acetyl-CoA => acetate (M00579)
* Leucine biosynthesis, 2-oxoisovalerate => 2-oxoisocaproate (M00432)
* CAM (Crassulacean acid metabolism), dark (M00168)
* Pyruvate oxidation, pyruvate => acetyl-CoA (M00307)
* Arginine biosynthesis, ornithine => arginine (M00844)
* Siroheme biosynthesis, glutamyl-tRNA => siroheme (M00846)
* dTDP-L-Rha biosynthesis, Glc-1P => dTDP-L-Rha (M00793)
* Lipoic acid biosynthesis, plants and bacteria, octanoyl-ACP => dihydrolipoyl-E2/H (M00881)
* Pyrimidine deoxyribonucleotide biosynthesis, UDP => dTTP (M00938)
* Proline degradation, proline => glutamate (M00970)
* Heme biosynthesis, bacteria, glutamyl-tRNA => coproporphyrin III => heme (M00926)
* UDP-GlcNAc biosynthesis, prokaryotes, Fru-6P => UDP-GlcNAc (M00909)
* Pyridoxal phosphate biosynthesis, R5P + glyceraldehyde-3P + glutamine => pyridoxal-P (M00916)
* Thiamine salvage pathway, HMP/HET => TMP (M00899)
* UDP-MurNAc biosynthesis, Fru-6P => UDP-MurNAc (M00995)
* Deferoxamine biosynthesis, lysine => deferoxamine E/B (M01053)
* Ornithine-ammonia cycle (M00978)
* Methylcitrate cycle (M00982)
* GDP-Man biosynthesis, Fru-6P => GDP-Man (M01000)

Related pathways:
* Glycolysis / Gluconeogenesis; Citrate cycle (TCA cycle); Pentose phosphate pathway; Pentose and glucuronate interconversions; Fructose and mannose metabolism; Galactose metabolism; Ascorbate and aldarate metabolism; Fatty acid biosynthesis; Fatty acid degradation; Ubiquinone and other terpenoid-quinone biosynthesis; Oxidative phosphorylation; Arginine biosynthesis; Purine metabolism; Pyrimidine metabolism; Alanine, aspartate and glutamate metabolism; Glycine, serine and threonine metabolism; Monobactam biosynthesis; Cysteine and methionine metabolism; Valine, leucine and isoleucine degradation; Valine, leucine and isoleucine biosynthesis; Lysine biosynthesis; Lysine degradation; Penicillin and cephalosporin biosynthesis; Arginine and proline metabolism; Carbapenem biosynthesis; Histidine metabolism; Tyrosine metabolism; Phenylalanine metabolism; Chlorocyclohexane and chlorobenzene degradation; Benzoate degradation; Tryptophan metabolism; Phenylalanine, tyrosine and tryptophan biosynthesis; Novobiocin biosynthesis; beta-Alanine metabolism; Taurine and hypotaurine metabolism; Selenocompound metabolism; Cyanoamino acid metabolism; D-Amino acid metabolism; Glutathione metabolism; Starch and sucrose metabolism; Other glycan degradation; Other types of O-glycan biosynthesis; Mannose type O-glycan biosynthesis; Amino sugar and nucleotide sugar metabolism; Streptomycin biosynthesis; Polyketide sugar unit biosynthesis; Acarbose and validamycin biosynthesis; Lipopolysaccharide biosynthesis; O-Antigen nucleotide sugar biosynthesis; O-Antigen repeat unit biosynthesis; Exopolysaccharide biosynthesis; Peptidoglycan biosynthesis; Teichoic acid biosynthesis; Glycerolipid metabolism; Inositol phosphate metabolism; Glycerophospholipid metabolism; alpha-Linolenic acid metabolism; Sphingolipid metabolism; Pyruvate metabolism; Xylene degradation; Chloroalkane and chloroalkene degradation; Naphthalene degradation; Aminobenzoate degradation; Glyoxylate and dicarboxylate metabolism; Propanoate metabolism; Butanoate metabolism; C5-Branched dibasic acid metabolism; One carbon pool by folate; Methane metabolism; Carbon fixation by Calvin cycle; Other carbon fixation pathways; Thiamine metabolism; Riboflavin metabolism; Vitamin B6 metabolism; Nicotinate and nicotinamide metabolism; Pantothenate and CoA biosynthesis; Biotin metabolism; Lipoic acid metabolism; Folate biosynthesis; Porphyrin metabolism; Terpenoid backbone biosynthesis; Carotenoid biosynthesis; Pinene, camphor and geraniol degradation; Nitrogen metabolism; Sulfur metabolism; Degradation of flavonoids; Biosynthesis of various plant secondary metabolites; Biosynthesis of unsaturated fatty acids; Biosynthesis of enediyne antibiotics
